Glutathione metabolism - Campylobacter lari NCTC 11845
KEGG pathway cln00480
Organism: Campylobacter lari NCTC 11845 (Prokaryotes > Bacteria > Campylobacterota > Campylobacter)
Genes are placed on KEGG's reference pathway by orthology. The organism may not use every step.
Class: Metabolism > Metabolism of other amino acids

## Reactions
* Cys-Gly => Glycine + L-Cysteine. Cys-Gly + H2O <=> L-Cysteine + Glycine (R00899, EC 3.4.11.1, 3.4.13.-). Catalysed by leucyl aminopeptidase: UPTC3659_0782; dipeptidase D: UPTC3659_0597.
* R-S-Cysteinylglycine => S-Substituted L-cysteine + Glycine. R-S-Cysteinylglycine + H2O <=> S-Substituted L-cysteine + Glycine (R04951, EC 3.4.11.1, 3.4.13.-). Catalysed by leucyl aminopeptidase: UPTC3659_0782; dipeptidase D: UPTC3659_0597.

## Compounds on the reference map, across all species
NADPH; NADP+; Acetyl-CoA; L-Glutamate; Glycine; Glutathione; Ascorbate; L-Ornithine; L-Cysteine; Glutathione disulfide; Putrescine; L-Amino acid; Spermidine; gamma-L-Glutamyl-L-cysteine; Spermine; RX; Cys-Gly; Cadaverine; 5-Oxoproline; Trypanothione; R-S-Glutathione; Trypanothione disulfide; Bis-gamma-glutamylcystine; (5-L-Glutamyl)-L-amino acid; Dehydroascorbate; S-Substituted L-cysteine; S-Substituted N-acetyl-L-cysteine; R-S-Cysteinylglycine; Glutathionylspermidine; Glutathionylspermine; Bis(glutathionyl)spermine; Bis(glutathionyl)spermine disulfide; Aminopropylcadaverine; Glutathionylaminopropylcadaverine; Homotrypanothione; Homotrypanothione disulfide; Tryparedoxin; Tryparedoxin disulfide

## Related pathways
* Arginine biosynthesis; Alanine, aspartate and glutamate metabolism; Cysteine and methionine metabolism; Taurine and hypotaurine metabolism; Cyanoamino acid metabolism
